GCF_000203855.3_ASM20385v3_genomic (zimmmermann-kogadeeva-group/GEMsembler): folate transformations I
Organism: an organism or community that the file does not name
8 reactions and 5 genes.

1. 5,10-methylenetetrahydrofolate:NADP+ oxidoreductase (rxn00907_c0), EC 1.5.1.5
   NADP + 5-10-Methylenetetrahydrofolate <=> NADPH + 5-10-Methenyltetrahydrofolate  (cytosol)
   Genes: NC_004567.2_1454575_1455420
   KEGG R01220; MetaNetX MNXR101749

2. 5,10-Methenyltetrahydrofolate 5-hydrolase(decyclizing) (rxn01211_c0), EC 3.5.4.9
   H2O + 5-10-Methenyltetrahydrofolate <=> H+ + 10-Formyltetrahydrofolate  (cytosol)
   Genes: NC_004567.2_1454575_1455420
   KEGG R01655; MetaNetX MNXR101748

3. 5-methyltetrahydrofolate:NADP+ oxidoreductase (rxn00910_c0), EC 1.5.1.20, 1.1.1.171
   H+ + NADPH + 5-10-Methylenetetrahydrofolate => NADP + 5-Methyltetrahydrofolate  (cytosol)
   Genes: NC_004567.2_1257726_1255888
   KEGG R01224; MetaNetX MNXR101752

4. 5-methyltetrahydrofolate:NAD+ oxidoreductase (rxn04954_c0), EC 1.5.1.20, 1.1.1.171
   H+ + NADH + 5-10-Methylenetetrahydrofolate => NAD + 5-Methyltetrahydrofolate  (cytosol)
   Genes: NC_004567.2_1257726_1255888
   KEGG R07168; MetaNetX MNXR101751

5. 5-methyltetrahydropteroyltri-L-glutamate:L-selenohomocysteine Se-methyltransferase (rxn16206_c0), EC 2.1.1.14
   5-Methyltetrahydropteroyltri-L-glutamate + Selenohomocysteine <=> Tetrahydropteroyltri-L-glutamate + Selenomethionine  (cytosol)
   Genes: NC_004567.2_1260049_1257788

6. Formate:tetrahydrofolate ligase (ADP-forming) (rxn00690_c0), EC 6.3.4.3
   ATP + Formate + Tetrahydrofolate => Phosphate + ADP + 10-Formyltetrahydrofolate  (cytosol)
   Genes: NC_004567.2_1610469_1612115
   KEGG R00943; MetaNetX MNXR99672

7. 5,10-Methylenetetrahydrofolate:glycine hydroxymethyltransferase (rxn00692_c0), EC 2.1.2.1
   H2O + Glycine + 5-10-Methylenetetrahydrofolate <=> L-Serine + Tetrahydrofolate  (cytosol)
   Genes: NC_004567.2_2145378_2144152
   KEGG R00945; MetaNetX MNXR100142

8. 5,10-methylenetetrahydromethanopterin:glycine hydroxymethyltransferase (rxn15964_c0), EC 2.1.2.1
   L-Serine + H4MPT => H2O + Glycine + 5,10-Methylenetetrahydromethanopterin  (cytosol)
   Genes: NC_004567.2_2145378_2144152 Closed in the default model.